# Metabolic pathways - Fluviicola taffensis (part 6 of 6)
KEGG pathway fte01100
Organism: Fluviicola taffensis (Prokaryotes > Bacteria > Bacteroidota > Fluviicola)
Projected from a reference pathway through KEGG orthologs, so not all of it need apply to this organism.

[Further reactions]
- Nicotinate D-ribonucleotide <=> Nicotinate D-ribonucleoside. Nicotinate D-ribonucleotide + H2O <=> Nicotinate D-ribonucleoside + Orthophosphate (R03346, EC 3.1.3.5). Catalysed by 5'-nucleotidase: Fluta_2744; 5'/3'-nucleotidase: Fluta_1206.
- Nicotinate D-ribonucleoside <=> Nicotinate. Nicotinate D-ribonucleoside + Orthophosphate <=> Nicotinate + alpha-D-Ribose 1-phosphate + H+ (R02295, EC 2.4.2.1). Catalysed by purine-nucleoside phosphorylase: Fluta_2847.
- NAD+ <=> NADP+. ATP + NAD+ <=> ADP + NADP+ (R00104, EC 2.7.1.23). Catalysed by NAD+ kinase: Fluta_0110.
- NAD+ <=> Nicotinamide. NAD+ + Histone N6-acetyl-L-lysine + H2O <=> Nicotinamide + Histone-L-lysine + O-Acetyl-ADP-ribose + H+ (R10633, EC 2.3.1.286). Catalysed by NAD-dependent protein deacetylase/lipoamidase: Fluta_1832.
- NAD+ <=> Nicotinamide. NAD+ + Protein N6-acetyl-L-lysine + H2O <=> Nicotinamide + Protein lysine + O-Acetyl-ADP-ribose + H+ (R10634, EC 2.3.1.286). Catalysed by NAD-dependent protein deacetylase/lipoamidase: Fluta_1832.
- NAD+ <=> NADP+. NADPH + NAD+ + H+ <=> NADP+ + NADH + H+ (R13176, EC 7.1.1.1). Catalysed by proton-translocating NAD(P)+ transhydrogenase subunit alpha: Fluta_1132, Fluta_1133; proton-translocating NAD(P)+ transhydrogenase subunit beta: Fluta_1131.
- dGDP <=> dGTP. dGTP + Pyruvate <=> dGDP + Phosphoenolpyruvate (R01858, EC 2.7.1.40). Catalysed by pyruvate kinase: Fluta_1910.
- dGDP <=> dGMP. ATP + dGMP <=> ADP + dGDP (R02090, EC 2.7.4.8). Catalysed by guanylate kinase: Fluta_1660.
- dCDP <=> dCMP. ATP + dCMP <=> ADP + dCDP (R01665, EC 2.7.4.25). Catalysed by CMP/dCMP kinase: Fluta_2757.
- 4-Methyl-2-oxopentanoate <=> L-Leucine. L-Leucine + H2O + NAD+ <=> 4-Methyl-2-oxopentanoate + Ammonia + NADH + H+ (R01088, EC 1.4.1.9). Catalysed by leucine dehydrogenase: Fluta_3435.
- Links Enzyme N6-(lipoyl)lysine + 4-Methyl-2-oxopentanoate and [Dihydrolipoyllysine-residue (2-methylpropanoyl)transferase] S-(3-methylbutanoyl)dihydrolipoyllysine. 4-Methyl-2-oxopentanoate + Enzyme N6-(lipoyl)lysine <=> [Dihydrolipoyllysine-residue (2-methylpropanoyl)transferase] S-(3-methylbutanoyl)dihydrolipoyllysine + CO2 (R01702, EC 1.2.4.4). Catalysed by 2-oxoisovalerate dehydrogenase E1 component: Fluta_0514, Fluta_2455.
- 1,4-beta-D-Mannan <=> D-Mannose. 1,4-beta-D-Mannan + (n-1) H2O <=> n D-Mannose (R01332, EC 3.2.1.78). Catalysed by mannan endo-1,4-beta-mannosidase: Fluta_4054.
- L-Alanine <=> Pyruvate. L-Alanine + NAD+ + H2O <=> Pyruvate + Ammonia + NADH + H+ (R00396, EC 1.4.1.1). Catalysed by alanine dehydrogenase: Fluta_2594.
- L-Alanine <=> D-Alanine (R00401, EC 5.1.1.1). Catalysed by Alr-MurF fusion protein: Fluta_1149.
- Pyridoxal phosphate <=> Pyridoxamine phosphate. Pyridoxamine phosphate + H2O + Oxygen <=> Pyridoxal phosphate + Ammonia + Hydrogen peroxide (R00277, EC 1.4.3.5). Catalysed by pyridoxamine 5'-phosphate oxidase: Fluta_3987.
- Thymidine <=> dTMP. ATP + Thymidine <=> ADP + dTMP (R01567, EC 2.7.1.21). Catalysed by thymidine kinase: Fluta_1148.
- dTTP <=> dTMP. dTTP + H2O <=> dTMP + Diphosphate (R11323, EC 3.6.1.-). Catalysed by nucleoside triphosphate pyrophosphatase: Fluta_3904.
- Thymidine <=> dTMP. dTMP + H2O <=> Thymidine + Orthophosphate (R01569, EC 3.1.3.5). Catalysed by 5'-nucleotidase: Fluta_2744; 5'/3'-nucleotidase: Fluta_1206.
- 7,8-Diaminononanoate <=> 8-Amino-7-(carboxyamino)nonanoate. 7,8-Diaminononanoate + CO2 <=> 8-Amino-7-(carboxyamino)nonanoate (R12933, EC 6.3.3.3). Catalysed by dethiobiotin synthetase: Fluta_3297.
- 3-Hydroxypimeloyl-CoA <=> 3-Oxopimeloyl-CoA. 3-Hydroxypimeloyl-CoA + NAD+ <=> 3-Oxopimeloyl-CoA + NADH + H+ (R05305, EC 1.1.1.35). Catalysed by 3-hydroxyacyl-CoA dehydrogenase: Fluta_2448.
- 3-Oxopimeloyl-CoA <=> Glutaryl-CoA. 3-Oxopimeloyl-CoA + CoA <=> Glutaryl-CoA + Acetyl-CoA (R05586, EC 2.3.1.16). Catalysed by acetyl-CoA acyltransferase: Fluta_2447.
- Biotin <=> Biotinyl-5'-AMP. ATP + Biotin <=> Diphosphate + Biotinyl-5'-AMP (R01074, EC 6.3.4.15). Catalysed by BirA family transcriptional regulator, biotin operon repressor / biotin---[acetyl-CoA-carboxylase] ligase: Fluta_2665.
- Biotinyl-5'-AMP <=> Holo-[carboxylase]. Biotinyl-5'-AMP + Apo-[carboxylase] <=> AMP + Holo-[carboxylase] (R05145, EC 6.3.4.15). Catalysed by BirA family transcriptional regulator, biotin operon repressor / biotin---[acetyl-CoA-carboxylase] ligase: Fluta_2665.
- HCO3- <=> CO2. HCO3- + H+ <=> CO2 + H2O (R10092, EC 4.2.1.1). Catalysed by carbonic anhydrase: Fluta_1141.
- Tetrahydrobiopterin <=> 7,8-Dihydrobiopterin. Tetrahydrobiopterin + NADP+ <=> 7,8-Dihydrobiopterin + NADPH + H+ (R11765, EC 1.5.1.3). Catalysed by dihydrofolate reductase: Fluta_0816.
- Naringenin <=> Naringenin 7-O-beta-D-glucoside. Naringenin 7-O-beta-D-glucoside + H2O <=> Naringenin + beta-D-Glucose (R13081, EC 3.2.1.21). Catalysed by beta-glucosidase: Fluta_0790.
- (S)-4-Hydroxymandelonitrile <=> Dhurrin. Dhurrin + H2O <=> (S)-4-Hydroxymandelonitrile + beta-D-Glucose (R10035, EC 3.2.1.21). Catalysed by beta-glucosidase: Fluta_0790.
- Propanoate <=> Propanoyl-CoA. ATP + Propanoate + CoA <=> AMP + Diphosphate + Propanoyl-CoA (R00925, EC 6.2.1.1). Catalysed by acetyl-CoA synthetase: Fluta_0686.
- D-Tagatose 6-phosphate <=> D-Tagatose 1,6-bisphosphate. D-Tagatose 6-phosphate + ATP <=> D-Tagatose 1,6-bisphosphate + ADP (R03236, EC 2.7.1.11). Catalysed by 6-phosphofructokinase 1: Fluta_2495.
- D-Tagatose 6-phosphate <=> D-Tagatose 1,6-bisphosphate. CTP + D-Tagatose 6-phosphate <=> CDP + D-Tagatose 1,6-bisphosphate (R03237, EC 2.7.1.11). Catalysed by 6-phosphofructokinase 1: Fluta_2495.
- D-Tagatose 6-phosphate <=> D-Tagatose 1,6-bisphosphate. UTP + D-Tagatose 6-phosphate <=> UDP + D-Tagatose 1,6-bisphosphate (R03238, EC 2.7.1.11). Catalysed by 6-phosphofructokinase 1: Fluta_2495.
- D-Tagatose 6-phosphate <=> D-Tagatose 1,6-bisphosphate. ITP + D-Tagatose 6-phosphate <=> IDP + D-Tagatose 1,6-bisphosphate (R03239, EC 2.7.1.11). Catalysed by 6-phosphofructokinase 1: Fluta_2495.
- 4-Aminobutyraldehyde <=> 4-Aminobutanoate. 4-Aminobutyraldehyde + NADP+ + H2O <=> 4-Aminobutanoate + NADPH + H+ (R01986, EC 1.2.1.3). Catalysed by aldehyde dehydrogenase (NAD+): Fluta_1926, Fluta_3088.
- 4-Aminobutyraldehyde <=> 4-Aminobutanoate. 4-Aminobutyraldehyde + NAD+ + H2O <=> 4-Aminobutanoate + NADH + H+ (R02549, EC 1.2.1.3). Catalysed by aldehyde dehydrogenase (NAD+): Fluta_1926, Fluta_3088.
- Putrescine <=> N-Acetylputrescine. Acetyl-CoA + Putrescine <=> CoA + N-Acetylputrescine (R01154, EC 2.3.1.57). Catalysed by diamine N-acetyltransferase: Fluta_3409.
- L-Glutamate 5-semialdehyde <=> L-Glutamate. L-Glutamate 5-semialdehyde + NAD+ + H2O <=> L-Glutamate + NADH + H+ (R00245, EC 1.2.1.88). Catalysed by 1-pyrroline-5-carboxylate dehydrogenase: Fluta_2397.
- 3'-Phosphoadenylyl sulfate <=> Adenylyl sulfate. 3'-Phosphoadenylyl sulfate + H2O <=> Adenylyl sulfate + Orthophosphate (R00508, EC 3.1.3.7). Catalysed by 3'(2'), 5'-bisphosphate nucleotidase: Fluta_1924; bifunctional oligoribonuclease and PAP phosphatase NrnA: Fluta_0039.
- sn-Glycerol 3-phosphate <=> Glycerone phosphate. sn-Glycerol 3-phosphate + NAD+ <=> Glycerone phosphate + NADH + H+ (R00842, EC 1.1.1.94). Catalysed by glycerol-3-phosphate dehydrogenase (NAD(P)+): Fluta_1228.
- sn-Glycerol 3-phosphate <=> Glycerone phosphate. sn-Glycerol 3-phosphate + NADP+ <=> Glycerone phosphate + NADPH + H+ (R00844, EC 1.1.1.94). Catalysed by glycerol-3-phosphate dehydrogenase (NAD(P)+): Fluta_1228.
- sn-Glycerol 3-phosphate <=> 1-Acyl-sn-glycerol 3-phosphate. Acyl phosphate + sn-Glycerol 3-phosphate <=> 1-Acyl-sn-glycerol 3-phosphate + Orthophosphate (R12241, EC 2.3.1.275). Catalysed by acyl phosphate:glycerol-3-phosphate acyltransferase: Fluta_3172.
- 1,2-Diacyl-sn-glycerol <=> Phosphatidate. ATP + 1,2-Diacyl-sn-glycerol <=> ADP + Phosphatidate (R02240, EC 2.7.1.107). Catalysed by diacylglycerol kinase (ATP): Fluta_2376.
- N-Acetyl-D-glucosamine 6-phosphate <=> N-Acetylmuramic acid 6-phosphate. (R)-Lactate + N-Acetyl-D-glucosamine 6-phosphate <=> N-Acetylmuramic acid 6-phosphate + H2O (R08555, EC 4.2.1.126). Catalysed by N-acetylmuramic acid 6-phosphate etherase: Fluta_3269.
- 3-(Methylthio)propanoate <=> 1,2-Dihydroxy-5-(methylthio)pent-1-en-3-one. 1,2-Dihydroxy-5-(methylthio)pent-1-en-3-one + Oxygen <=> 3-(Methylthio)propanoate + Formate + CO (R07363, EC 1.13.11.53). Catalysed by 1,2-dihydroxy-3-keto-5-methylthiopentene dioxygenase: Fluta_2119.
- Globotriaosylceramide <=> Globoside. H2O + Globoside <=> N-Acetyl-D-galactosamine + Globotriaosylceramide (R05963, EC 3.2.1.52). Catalysed by hexosaminidase: Fluta_1326.
- GM3 <=> GM2. GM2 + H2O <=> GM3 + N-Acetyl-D-galactosamine (R06004, EC 3.2.1.52). Catalysed by hexosaminidase: Fluta_1326.
- D-Glucose 6-phosphate <=> D-Glucose. ATP + D-Glucose <=> ADP + D-Glucose 6-phosphate (R00299, EC 2.7.1.2). Catalysed by glucokinase: Fluta_3979.
- D-Glucose 6-phosphate <=> D-Fructose 6-phosphate (R00771, EC 5.3.1.9). Catalysed by glucose/mannose-6-phosphate isomerase: Fluta_1653.
- Lactosylceramide sulfate <=> Gangliotriaosylceramide-II3 sulfate. Gangliotriaosylceramide-II3 sulfate + H2O <=> Lactosylceramide sulfate + N-Acetyl-D-galactosamine (R12963, EC 3.2.1.52). Catalysed by hexosaminidase: Fluta_1326.
- Cys-Gly <=> Glycine + L-Cysteine. Cys-Gly + H2O <=> L-Cysteine + Glycine (R00899, EC 3.4.11.1, 3.4.11.2, 3.4.13.-). Catalysed by leucyl aminopeptidase: Fluta_1246; aminopeptidase N: Fluta_1824; dipeptidase D: Fluta_3424.
- R-S-Cysteinylglycine <=> S-Substituted L-cysteine. R-S-Cysteinylglycine + H2O <=> S-Substituted L-cysteine + Glycine (R04951, EC 3.4.11.1, 3.4.11.2, 3.4.13.-). Catalysed by leucyl aminopeptidase: Fluta_1246; aminopeptidase N: Fluta_1824; dipeptidase D: Fluta_3424.
- Glutathione disulfide <=> Glutathione. Hydrogen peroxide + 2 Glutathione <=> Glutathione disulfide + 2 H2O (R00274, EC 1.11.1.9). Catalysed by glutathione peroxidase: Fluta_2507, Fluta_2854.
- Nitroalkane <=> Nitrite. Ethylnitronate + Oxygen + Reduced FMN <=> Acetaldehyde + Nitrite + FMN + H2O (R00025, EC 1.13.12.16). Catalysed by nitronate monooxygenase: Fluta_0196, Fluta_0201.
- L-Asparagine <=> L-Aspartate. L-Asparagine + H2O <=> L-Aspartate + Ammonia (R00485, EC 3.5.1.1). Catalysed by L-asparaginase: Fluta_1711.
- L-Asparagine <=> L-Aspartate. ATP + L-Aspartate + L-Glutamine + H2O <=> AMP + Diphosphate + L-Asparagine + L-Glutamate (R00578, EC 6.3.5.4). Catalysed by asparagine synthase (glutamine-hydrolysing): Fluta_0724, Fluta_0736.
- ITP <=> IMP. ITP + H2O <=> IMP + Diphosphate (R00720, EC 3.6.1.66). Catalysed by XTP/dITP diphosphohydrolase: Fluta_0742.
- ITP <=> IDP. ATP + IDP <=> ADP + ITP (R00722, EC 2.7.4.6). Catalysed by nucleoside-diphosphate kinase: Fluta_2496.
- Dolichyl phosphate D-mannose <=> GDP-mannose + Dolichyl phosphate. GDP-mannose + Dolichyl phosphate <=> GDP + Dolichyl phosphate D-mannose (R01009, EC 2.4.1.83). Catalysed by dolichol-phosphate mannosyltransferase: Fluta_0176.
- 2-Oxosuccinamate <=> Oxaloacetate. 2-Oxosuccinamate + H2O <=> Oxaloacetate + Ammonia (R00348, EC 3.5.1.3). Catalysed by omega-amidase: Fluta_1616.
- Acyl-[acyl-carrier protein] <=> trans-2,3-Dehydroacyl-[acyl-carrier protein]. Acyl-[acyl-carrier protein] + NADP+ <=> trans-2,3-Dehydroacyl-[acyl-carrier protein] + NADPH + H+ (R01404, EC 1.3.1.10). Catalysed by enoyl-[acyl-carrier protein] reductase I: Fluta_0027.
- Cob(I)alamin <=> Cobamide coenzyme. ATP + Cob(I)alamin <=> Triphosphate + Cobamide coenzyme (R01492, EC 2.5.1.17). Catalysed by cob(I)alamin adenosyltransferase: Fluta_0132.
- Deoxycytidine <=> dCMP. dCMP + H2O <=> Deoxycytidine + Orthophosphate (R01664, EC 3.1.3.5). Catalysed by 5'-nucleotidase: Fluta_2744; 5'/3'-nucleotidase: Fluta_1206.
- Deoxycytidine <=> dCMP. ATP + Deoxycytidine <=> ADP + dCMP (R01666, EC 2.7.1.74). Catalysed by deoxyadenosine/deoxycytidine kinase: Fluta_1042.
- Pyridoxal <=> Pyridoxamine. Pyridoxamine + H2O + Oxygen <=> Pyridoxal + Ammonia + Hydrogen peroxide (R01710, EC 1.4.3.5). Catalysed by pyridoxamine 5'-phosphate oxidase: Fluta_3987.
- Pyridoxal <=> Pyridoxine. Pyridoxine + Oxygen <=> Pyridoxal + Hydrogen peroxide (R01711, EC 1.4.3.5). Catalysed by pyridoxamine 5'-phosphate oxidase: Fluta_3987.
- (R)-S-Lactoylglutathione <=> (R)-Lactate. (R)-S-Lactoylglutathione + H2O <=> Glutathione + (R)-Lactate (R01736, EC 3.1.2.6). Catalysed by hydroxyacylglutathione hydrolase: Fluta_1779.
- O-Acetyl-L-homoserine <=> L-Homoserine. Acetyl-CoA + L-Homoserine <=> CoA + O-Acetyl-L-homoserine (R01776, EC 2.3.1.31). Catalysed by homoserine O-acetyltransferase/O-succinyltransferase: Fluta_4026.
- Imidazole-4-acetaldehyde <=> Imidazole-4-acetate. Imidazole-4-acetaldehyde + NAD+ + H2O <=> Imidazole-4-acetate + NADH + H+ (R04065, EC 1.2.1.3). Catalysed by aldehyde dehydrogenase (NAD+): Fluta_1926, Fluta_3088.
- Mannitol <=> D-Mannitol 1-phosphate. D-Mannitol 1-phosphate + H2O <=> Mannitol + Orthophosphate (R02167, EC 3.1.3.22). Catalysed by mannitol-1-/sugar-/sorbitol-6-/2-deoxyglucose-6-phosphatase: Fluta_1675.
- Nicotinamide-beta-riboside <=> Nicotinamide. Nicotinamide-beta-riboside + Orthophosphate <=> Nicotinamide + alpha-D-Ribose 1-phosphate (R02294, EC 2.4.2.1). Catalysed by purine-nucleoside phosphorylase: Fluta_2847.
- Nicotinamide-beta-riboside <=> Nicotinamide D-ribonucleotide. Nicotinamide D-ribonucleotide + H2O <=> Nicotinamide-beta-riboside + Orthophosphate (R02323, EC 3.1.3.5). Catalysed by 5'-nucleotidase: Fluta_2744; 5'/3'-nucleotidase: Fluta_1206.
- Nicotinamide D-ribonucleotide <=> NAD+. ATP + Nicotinamide D-ribonucleotide <=> Diphosphate + NAD+ (R00137, EC 2.7.7.18). Catalysed by nicotinate-nucleotide adenylyltransferase: Fluta_1661.
- Deoxycytidine <=> Deoxyuridine. Deoxycytidine + H2O <=> Deoxyuridine + Ammonia (R02485, EC 3.5.4.5). Catalysed by cytidine deaminase: Fluta_2014.
- Deoxyuridine <=> dUMP. ATP + Deoxyuridine <=> ADP + dUMP (R02099, EC 2.7.1.21). Catalysed by thymidine kinase: Fluta_1148.
- Deoxyuridine <=> dUMP. dUMP + H2O <=> Deoxyuridine + Orthophosphate (R02102, EC 3.1.3.5). Catalysed by 5'-nucleotidase: Fluta_2744; 5'/3'-nucleotidase: Fluta_1206.
- Deoxyuridine <=> Uracil. Deoxyuridine + Orthophosphate <=> Uracil + 2-Deoxy-D-ribose 1-phosphate (R02484, EC 2.4.2.3, 2.4.2.1). Catalysed by uridine phosphorylase: Fluta_2694; purine-nucleoside phosphorylase: Fluta_2847.
- (R)-S-Lactoylglutathione <=> Methylglyoxal. (R)-S-Lactoylglutathione <=> Glutathione + Methylglyoxal (R02530, EC 4.4.1.5). Catalysed by lactoylglutathione lyase: Fluta_2623.
- beta-D-Fructose 6-phosphate <=> alpha-D-Glucose 6-phosphate. alpha-D-Glucose 6-phosphate <=> beta-D-Fructose 6-phosphate (R02740, EC 5.3.1.9). Catalysed by glucose/mannose-6-phosphate isomerase: Fluta_1653.
- 2-Deoxy-D-ribose 5-phosphate <=> D-Glyceraldehyde 3-phosphate. 2-Deoxy-D-ribose 5-phosphate <=> D-Glyceraldehyde 3-phosphate + Acetaldehyde (R01066, EC 4.1.2.4). Catalysed by deoxyribose-phosphate aldolase: Fluta_1925.
- 3-Oxoacyl-[acyl-carrier protein] <=> (3R)-3-Hydroxyacyl-[acyl-carrier protein]. (3R)-3-Hydroxyacyl-[acyl-carrier protein] + NADP+ <=> 3-Oxoacyl-[acyl-carrier protein] + NADPH + H+ (R02767, EC 1.1.1.100). Catalysed by 3-oxoacyl-[acyl-carrier protein] reductase: Fluta_1431, Fluta_2020, Fluta_2839, Fluta_3559.
- (3R)-3-Hydroxyacyl-[acyl-carrier protein] <=> trans-2,3-Dehydroacyl-[acyl-carrier protein]. (3R)-3-Hydroxyacyl-[acyl-carrier protein] <=> trans-2,3-Dehydroacyl-[acyl-carrier protein] + H2O (R10208, EC 4.2.1.59). Catalysed by 3-hydroxyacyl-[acyl-carrier-protein] dehydratase: Fluta_1444; UDP-3-O-[3-hydroxymyristoyl] N-acetylglucosamine deacetylase / 3-hydroxyacyl-[acyl-carrier-protein] dehydratase: Fluta_0268.
- UDP-N-acetylmuramoyl-L-alanine <=> UDP-N-acetylmuramoyl-L-alanyl-D-glutamate. ATP + UDP-N-acetylmuramoyl-L-alanine + D-Glutamate <=> ADP + Orthophosphate + UDP-N-acetylmuramoyl-L-alanyl-D-glutamate (R02783, EC 6.3.2.9). Catalysed by UDP-N-acetylmuramoylalanine--D-glutamate ligase: Fluta_2212.
- UDP-N-acetylmuramoyl-L-alanyl-gamma-D-glutamyl-L-lysine <=> UDPMurNAc(oyl-L-Ala-D-gamma-Glu-L-Lys-D-Ala-D-Ala). ATP + UDP-N-acetylmuramoyl-L-alanyl-gamma-D-glutamyl-L-lysine + D-Alanyl-D-alanine <=> ADP + Orthophosphate + UDPMurNAc(oyl-L-Ala-D-gamma-Glu-L-Lys-D-Ala-D-Ala) (R04573, EC 6.3.2.10). Catalysed by Alr-MurF fusion protein: Fluta_1149; UDP-N-acetylmuramoyl-tripeptide--D-alanyl-D-alanine ligase: Fluta_2547.
- UDPMurNAc(oyl-L-Ala-D-gamma-Glu-L-Lys-D-Ala-D-Ala) <=> MurAc(oyl-L-Ala-D-gamma-Glu-L-Lys-D-Ala-D-Ala)-diphospho-undecaprenol. UDPMurNAc(oyl-L-Ala-D-gamma-Glu-L-Lys-D-Ala-D-Ala) + di-trans,poly-cis-Undecaprenyl phosphate <=> UMP + MurAc(oyl-L-Ala-D-gamma-Glu-L-Lys-D-Ala-D-Ala)-diphospho-undecaprenol (R05629, EC 2.7.8.13). Catalysed by phospho-N-acetylmuramoyl-pentapeptide-transferase: Fluta_2211.
- MurAc(oyl-L-Ala-D-gamma-Glu-L-Lys-D-Ala-D-Ala)-diphospho-undecaprenol <=> Undecaprenyl-diphospho-N-acetylmuramoyl-(N-acetylglucosamine)-L-alanyl-gamma-D-glutamyl-L-lysyl-D-alanyl-D-alanine. MurAc(oyl-L-Ala-D-gamma-Glu-L-Lys-D-Ala-D-Ala)-diphospho-undecaprenol + UDP-N-acetyl-alpha-D-glucosamine <=> Undecaprenyl-diphospho-N-acetylmuramoyl-(N-acetylglucosamine)-L-alanyl-gamma-D-glutamyl-L-lysyl-D-alanyl-D-alanine + UDP (R05662, EC 2.4.1.227). Catalysed by UDP-N-acetylglucosamine--N-acetylmuramyl-(pentapeptide) pyrophosphoryl-undecaprenol N-acetylglucosamine transferase: Fluta_2215.
- XTP <=> Xanthosine 5'-phosphate. XTP + H2O <=> Xanthosine 5'-phosphate + Diphosphate (R02720, EC 3.6.1.66). Catalysed by XTP/dITP diphosphohydrolase: Fluta_0742.
- Pantetheine <=> Pantetheine 4'-phosphate. ATP + Pantetheine <=> ADP + Pantetheine 4'-phosphate (R02971, EC 2.7.1.33). Catalysed by type III pantothenate kinase: Fluta_1062.
- Leukotriene B4 <=> Leukotriene A4. Leukotriene A4 + H2O <=> Leukotriene B4 (R03057, EC 3.3.2.6). Catalysed by leukotriene-A4 hydrolase: Fluta_2384.
- UDP-N-acetylmuramoyl-L-alanine <=> UDP-N-acetylmuramate. ATP + UDP-N-acetylmuramate + L-Alanine <=> ADP + Orthophosphate + UDP-N-acetylmuramoyl-L-alanine (R03193, EC 6.3.2.8). Catalysed by UDP-N-acetylmuramate--alanine ligase: Fluta_2216.
- 4-Trimethylammoniobutanal <=> 4-Trimethylammoniobutanoate. 4-Trimethylammoniobutanal + NAD+ + H2O <=> 4-Trimethylammoniobutanoate + NADH + H+ (R03283, EC 1.2.1.3). Catalysed by aldehyde dehydrogenase (NAD+): Fluta_1926, Fluta_3088.
- 3'-AMP <=> Adenosine. 3'-AMP + H2O <=> Adenosine + Orthophosphate (R01562, EC 3.1.3.6). Catalysed by 5'/3'-nucleotidase: Fluta_1206.
- 3'-UMP <=> Uridine. 3'-UMP + H2O <=> Uridine + Orthophosphate (R01877, EC 3.1.3.6). Catalysed by 5'/3'-nucleotidase: Fluta_1206.
- Carbamate <=> Carbamoyl phosphate. ATP + Carbamate <=> ADP + Carbamoyl phosphate (R01395, EC 6.3.5.5). Catalysed by carbamoyl-phosphate synthase large subunit: Fluta_0222, Fluta_3835; carbamoyl-phosphate synthase small subunit: Fluta_0751.
- D-Allose 6-phosphate <=> D-Allulose 6-phosphate (R09030, EC 5.3.1.6). Catalysed by ribose 5-phosphate isomerase B: Fluta_1545.
- L-Selenocysteine <=> L-Alanine + Hydrogen selenide. L-Selenocysteine + Reduced acceptor <=> Hydrogen selenide + L-Alanine + Acceptor (R03599, EC 4.4.1.16). Catalysed by cysteine desulfurase / selenocysteine lyase: cysteine desulfurase (Fluta_2078).
- Phylloquinone <=> Phylloquinol. Phylloquinone + NADH + H+ <=> Phylloquinol + NAD+ (R03816, EC 1.6.5.2). Catalysed by NAD(P)H dehydrogenase (quinone): Fluta_3994; NAD(P)H dehydrogenase (quinone): Fluta_3908.
- Glutaminyl-tRNA <=> L-Glutamyl-tRNA(Gln). Glutaminyl-tRNA + L-Glutamate + Orthophosphate + ADP <=> L-Glutamyl-tRNA(Gln) + L-Glutamine + ATP + H2O (R03905, EC 6.3.5.7). Catalysed by aspartyl-tRNA(Asn)/glutamyl-tRNA(Gln) amidotransferase subunit A: Fluta_1464; aspartyl-tRNA(Asn)/glutamyl-tRNA(Gln) amidotransferase subunit B: Fluta_2846; aspartyl-tRNA(Asn)/glutamyl-tRNA(Gln) amidotransferase subunit C: Fluta_1472.
- 3'-CMP <=> Cytidine. 3'-CMP + H2O <=> Cytidine + Orthophosphate (R02370, EC 3.1.3.6). Catalysed by 5'/3'-nucleotidase: Fluta_1206.
- Globoside <=> alpha-D-Galactosyl-(1->4)-beta-D-galactosyl-(1->4)-beta-D-glucosyl-(1<->1)-ceramide. alpha-D-Galactosyl-(1->4)-beta-D-galactosyl-(1->4)-beta-D-glucosyl-(1<->1)-ceramide + N-Acetyl-D-galactosamine <=> Globoside + H2O (R04184, EC 3.2.1.52). Catalysed by hexosaminidase: Fluta_1326.
- N-Acetyl-D-galactosaminyl-(N-acetylneuraminyl)-D-galactosyl-D-glucosylceramide <=> GM3. N-Acetyl-D-galactosaminyl-(N-acetylneuraminyl)-D-galactosyl-D-glucosylceramide + H2O <=> GM3 + N-Acetyl-D-galactosamine (R04586, EC 3.2.1.52). Catalysed by hexosaminidase: Fluta_1326.
- 5-Hydroxyindoleacetaldehyde <=> 5-Hydroxyindoleacetate. 5-Hydroxyindoleacetaldehyde + NAD+ + H2O <=> 5-Hydroxyindoleacetate + H+ + NADH (R04903, EC 1.2.1.3). Catalysed by aldehyde dehydrogenase (NAD+): Fluta_1926, Fluta_3088.
- Se-Methyl-L-selenocysteine <=> Methaneselenol. Se-Methyl-L-selenocysteine + H2O <=> Pyruvate + Ammonia + Methaneselenol (R09366, EC 4.4.1.1). Catalysed by cystathionine gamma-lyase: Fluta_1214.
- Selenohomocysteine <=> L-Selenomethionine. Selenohomocysteine + 5-Methyltetrahydropteroyltri-L-glutamate <=> L-Selenomethionine + Tetrahydropteroyltri-L-glutamate (R09365, EC 2.1.1.13). Catalysed by 5-methyltetrahydrofolate--homocysteine methyltransferase: Fluta_1067, Fluta_1068.
- L-Selenomethionine <=> Methaneselenol. L-Selenomethionine + H2O <=> Methaneselenol + Ammonia + 2-Oxobutanoate (R04770, EC 4.4.1.1). Catalysed by cystathionine gamma-lyase: Fluta_1214.
- L-Selenomethionine <=> Selenomethionyl-tRNA(Met). ATP + L-Selenomethionine + tRNA(Met) <=> AMP + Diphosphate + Selenomethionyl-tRNA(Met) (R04773, EC 6.1.1.10). Catalysed by methionyl-tRNA synthetase: Fluta_1514.
- GA2 <=> Lactosylceramide. GA2 + H2O <=> Lactosylceramide + N-Acetyl-D-galactosamine (R03492, EC 3.2.1.52). Catalysed by hexosaminidase: Fluta_1326.
- Guanosine 3'-phosphate <=> Guanosine. Guanosine 3'-phosphate + H2O <=> Guanosine + Orthophosphate (R02148, EC 3.1.3.6). Catalysed by 5'/3'-nucleotidase: Fluta_1206.
- trans-3-Chloroacrylic acid <=> trans-3-Chloroallyl aldehyde. trans-3-Chloroallyl aldehyde + H2O <=> trans-3-Chloroacrylic acid + 2 H+ (R05237, EC 1.2.1.3). Catalysed by aldehyde dehydrogenase (NAD+): Fluta_1926, Fluta_3088.
- cis-3-Chloroacrylic acid <=> cis-3-Chloroallyl aldehyde. cis-3-Chloroallyl aldehyde + H2O <=> cis-3-Chloroacrylic acid + 2 H+ (R05238, EC 1.2.1.3). Catalysed by aldehyde dehydrogenase (NAD+): Fluta_1926, Fluta_3088.
- Chloroacetic acid <=> Chloroacetaldehyde. Chloroacetaldehyde + NAD+ + H2O <=> Chloroacetic acid + NADH + H+ (R05286, EC 1.2.1.3). Catalysed by aldehyde dehydrogenase (NAD+): Fluta_1926, Fluta_3088.
- L-Allothreonine <=> Glycine. L-Allothreonine <=> Glycine + Acetaldehyde (R06171, EC 4.1.2.48). Catalysed by threonine aldolase: Fluta_2831.
- Linamarin <=> Acetone cyanohydrin. Linamarin + H2O <=> Acetone cyanohydrin + beta-D-Glucose (R10040, EC 3.2.1.21). Catalysed by beta-glucosidase: Fluta_0790.
- (S)-2-Aminobutanoate <=> 2-Oxobutanoate. (S)-2-Aminobutanoate + 2-Oxoglutarate <=> 2-Oxobutanoate + L-Glutamate (R10991, EC 2.6.1.42). Catalysed by branched-chain amino acid aminotransferase: Fluta_3488, Fluta_3579.
- H. pylori KDO2-lipid IVA <=> Stearoyl-KDO2-lipid IVA. Octadecanoyl-[acyl-carrier protein] + H. pylori KDO2-lipid IVA <=> Stearoyl-KDO2-lipid IVA + Acyl-carrier protein (R12193, EC 2.3.1.-). Catalysed by Kdo2-lipid IVA lauroyltransferase/acyltransferase: Fluta_3382.
- Acyl-[acyl-carrier protein] <=> Acyl phosphate. Acyl-[acyl-carrier protein] + Orthophosphate <=> Acyl phosphate + Acyl-carrier protein (R12240, EC 2.3.1.274). Catalysed by phosphate acyltransferase: Fluta_1250.
- Daidzin <=> Daidzein. Daidzin + H2O <=> Daidzein + beta-D-Glucose (R13051, EC 3.2.1.21). Catalysed by beta-glucosidase: Fluta_0790.
- Acyl-[acyl-carrier protein] + Malonyl-[acyl-carrier protein] <=> 3-Oxoacyl-[acyl-carrier protein] + CO2 + Acyl-carrier protein (R02768, EC 2.3.1.179, 2.3.1.41). Catalysed by 3-oxoacyl-[acyl-carrier-protein] synthase I: Fluta_1432, Fluta_1437, Fluta_1453; 3-oxoacyl-[acyl-carrier-protein] synthase II: Fluta_1899, Fluta_2075.

[Other genes on the map]
- Fluta_3183: Cytochrome-c oxidase [K00404; EC 7.1.1.9]
- Fluta_3184: cytochrome C oxidase mono-heme subunit/FixO [K00405]
- Fluta_3126: cytochrome c class I [K00406]
- Fluta_1162: ATP synthase subunit a [K02108]
- Fluta_1160: ATP synthase F0 subcomplex B subunit [K02109]
- Fluta_1161: ATP synthase F0 subcomplex C subunit [K02110]
- Fluta_1158: ATP synthase F1 subcomplex alpha subunit [K02111; EC 7.1.2.2, 7.2.2.1]
- Fluta_1114: ATP synthase F1 subcomplex beta subunit [K02112; EC 7.1.2.2, 7.2.2.1]
- Fluta_1159: ATP synthase subunit delta [K02113]
- Fluta_1115: ATPase, F1 complex, delta/epsilon subunit [K02114]
- Fluta_1156: ATP synthase F1 subcomplex gamma subunit [K02115]
- Fluta_1177: cytochrome c oxidase subunit I [K02274; EC 7.1.1.9]
- Fluta_1178: cytochrome c oxidase subunit II [K02275; EC 7.1.1.9]
- Fluta_1919: cytochrome c oxidase subunit III [K02276; EC 7.1.1.9]
- Fluta_1920: hypothetical protein [K02276; EC 7.1.1.9]
- Fluta_1918: hypothetical protein [K02277; EC 7.1.1.9]
- Fluta_0378: glycosyl transferase family 9 [K02843; EC 2.4.99.24]
- Fluta_2208: Peptidoglycan glycosyltransferase [K03587; EC 3.4.16.4]
- Fluta_4063: NADH dehydrogenase (ubiquinone) [K03885; EC 1.6.5.9]
- Fluta_1343: glycosyl transferase family 51 [K05366; EC 2.4.99.28, 3.4.16.4]
- Fluta_2379: penicillin-binding protein 1C [K05367; EC 2.4.99.28]
- Fluta_1888: penicillin-binding protein 2 [K05515; EC 3.4.16.4]
- Fluta_2056: D-alanyl-D-alaninecarboxypeptidase/D-alanyl-D-alanine-endopeptidase [K07259; EC 3.4.16.4, 3.4.21.-]
- Fluta_0097: phytoene desaturase [K10210; EC 1.14.99.44]
- Fluta_3128: cytochrome c oxidase, cbb3-type, subunit I [K15862; EC 7.1.1.9]

[Modules complete in this genome]
- Tetrahydrofolate biosynthesis, GTP => THF (M00126)
- C10-C20 isoprenoid biosynthesis, bacteria (M00364)
- Methionine degradation (M00035)
- De novo purine biosynthesis, PRPP + glutamine => IMP (M00048)
- Adenine ribonucleotide biosynthesis, IMP => ADP,ATP (M00049)
- Guanine ribonucleotide biosynthesis, IMP => GDP,GTP (M00050)
- Pyrimidine ribonucleotide biosynthesis, UMP => UDP/UTP,CDP/CTP (M00052)
- Deoxyribonucleotide biosynthesis, ADP/GDP/CDP/UDP => dATP/dGTP/dCTP/dUTP (M00053)
- beta-Oxidation, acyl-CoA synthesis (M00086)
- ADP-LDmanHep biosynthesis, sedoheptulose-7P => ADP-LDmanHep (M00064)
- Cysteine biosynthesis, homocysteine + serine => cysteine (M00338)
- Histidine degradation, histidine => N-formiminoglutamate => glutamate (M00045)
- NADH:quinone oxidoreductase, prokaryotes (M00144)
- Citrate cycle, first carbon oxidation, oxaloacetate => 2-oxoglutarate (M00010)
- Citrate cycle, second carbon oxidation, 2-oxoglutarate => oxaloacetate (M00011)
- Glycolysis, core module involving three-carbon compounds (M00002)
- Gluconeogenesis, oxaloacetate => fructose-6P (M00003)
- PRPP biosynthesis, ribose-5P => PRPP (M00005)
- Glycolysis (Embden-Meyerhof pathway), glucose => pyruvate (M00001)
- Pentose phosphate pathway, non-oxidative phase, fructose-6P => ribose-5P (M00007)
- Citrate cycle (TCA cycle, Krebs cycle) (M00009)
- Coenzyme A biosynthesis, pantothenate => CoA (M00120)
- Heme biosynthesis, plants and bacteria, glutamate => heme (M00121)
- Biotin biosynthesis, pimeloyl-ACP/CoA => biotin (M00123)
- C5 isoprenoid biosynthesis, non-mevalonate pathway (M00096)
- Lycopene biosynthesis, geranylgeranyl-PP => lycopene (M00097)
- Propanoyl-CoA metabolism, propanoyl-CoA => succinyl-CoA (M00741)
- Cytochrome c oxidase, prokaryotes (M00155)
- Glycine cleavage system (M00621)
- F-type ATPase, prokaryotes and chloroplasts (M00157)
- Fatty acid biosynthesis, initiation (M00082)
- Fatty acid biosynthesis, elongation (M00083)
- Pyruvate oxidation, pyruvate => acetyl-CoA (M00307)
- Phosphatidylethanolamine (PE) biosynthesis, PA => PS => PE (M00093)
- dTDP-L-Rha biosynthesis, Glc-1P => dTDP-L-Rha (M00793)
- Lipoic acid biosynthesis, plants and bacteria, octanoyl-ACP => dihydrolipoyl-E2/H (M00881)
- Proline degradation, proline => glutamate (M00970)
- Proline metabolism (M00972)
- UDP-GalNAcA biosynthesis, UDP-GlcNAc => UDP-GalNAcA (M01036)
- UDP-ManNAc3NAcA biosynthesis, UDP-GlcNAc => UDP-ManNAc3NAcA (M01035)
- GDP-Man biosynthesis, Fru-6P => GDP-Man (M01000)

[Related pathways]
- Glycolysis / Gluconeogenesis; Citrate cycle (TCA cycle); Pentose phosphate pathway; Pentose and glucuronate interconversions; Fructose and mannose metabolism; Galactose metabolism; Ascorbate and aldarate metabolism; Fatty acid biosynthesis; Fatty acid degradation; Steroid biosynthesis; Ubiquinone and other terpenoid-quinone biosynthesis; Oxidative phosphorylation; Arginine biosynthesis; Purine metabolism; Pyrimidine metabolism; Alanine, aspartate and glutamate metabolism; Glycine, serine and threonine metabolism; Monobactam biosynthesis; Cysteine and methionine metabolism; Valine, leucine and isoleucine degradation; Valine, leucine and isoleucine biosynthesis; Lysine biosynthesis; Lysine degradation; Arginine and proline metabolism; Histidine metabolism; Tyrosine metabolism; Phenylalanine metabolism; Benzoate degradation; Tryptophan metabolism; Phenylalanine, tyrosine and tryptophan biosynthesis; beta-Alanine metabolism; Selenocompound metabolism; Cyanoamino acid metabolism; D-Amino acid metabolism; Glutathione metabolism; Starch and sucrose metabolism; Other glycan degradation; Amino sugar and nucleotide sugar metabolism; Streptomycin biosynthesis; Polyketide sugar unit biosynthesis; Acarbose and validamycin biosynthesis; Lipopolysaccharide biosynthesis; O-Antigen nucleotide sugar biosynthesis; O-Antigen repeat unit biosynthesis; Exopolysaccharide biosynthesis; Peptidoglycan biosynthesis; Teichoic acid biosynthesis; Glycerolipid metabolism; Glycerophospholipid metabolism; alpha-Linolenic acid metabolism; Sphingolipid metabolism; Pyruvate metabolism; Chloroalkane and chloroalkene degradation; Glyoxylate and dicarboxylate metabolism; Nitrotoluene degradation; Propanoate metabolism; Styrene degradation; Butanoate metabolism; One carbon pool by folate; Methane metabolism; Carbon fixation by Calvin cycle; Other carbon fixation pathways; Thiamine metabolism; Riboflavin metabolism; Vitamin B6 metabolism; Nicotinate and nicotinamide metabolism; Pantothenate and CoA biosynthesis; Biotin metabolism; Lipoic acid metabolism; Folate biosynthesis; Porphyrin metabolism; Terpenoid backbone biosynthesis; Carotenoid biosynthesis; Pinene, camphor and geraniol degradation; Sesquiterpenoid and triterpenoid biosynthesis; Nitrogen metabolism; Sulfur metabolism; Degradation of flavonoids; Biosynthesis of various plant secondary metabolites
